One subsystem of Gut microbiome atlas model msp_0726, a genome-scale metabolic model of Prevotella sp. CAG:755 (metagenomic species pangenome msp_0726): 5 reactions.
The model file names no subsystems; reactions are grouped by the subsystem or pathway that their identifiers have in BiGG, VMH, KEGG or MetaCyc, so a group may be only a fragment of its pathway.

reaction | equation | compartment | EC | gene rule | PMID
Biotin:CoA ligase (AMP-forming) | PPi + Biotinyl-5-AMP => ATP + H+ + BIOT | cytosol | 6.2.1.11, 6.3.4.9, 6.3.4.10, 6.3.4.11, 6.3.4.15 | - | -
7,8-Diaminononanoate:carbon-dioxide cyclo-ligase | ATP + CO2 + 7-8-Diaminononanoate => ADP + Phosphate + 3 H+ + Dethiobiotin | cytosol | 6.3.3.3 | - | -
6-Carboxyhexanoyl-CoA:L-alanine C-carboxyhexanoyltransferase | L-Alanine + H+ + Pimeloyl-CoA => CoA + CO2 + 8-Amino-7-oxononanoate | cytosol | 2.3.1.47 | - | -
S-Adenosyl-L-methionine:8-amino-7-oxononanoate aminotransferase | 7-8-Diaminononanoate + S-Adenosyl-4-methylthio-2-oxobutanoate => S-Adenosyl-L-methionine + 8-Amino-7-oxononanoate | cytosol | 2.6.1.62 | - | -
Biotinyl-5'-AMP:apo-[carboxylase] ligase (AMP-forming) | Biotinyl-5-AMP + Apo-[carboxylase] => AMP + Holo-[carboxylase] | cytosol | 6.3.4.9, 6.3.4.10, 6.3.4.11, 6.3.4.15 | - | -

Subsystem: Biotin metabolism